Cricetulus griseus (cnapy-org/metabolic-pathway-maps), a genome-scale metabolic model of Cricetulus griseus: subsystems with one or two reactions

CYP METABOLISM
1. Epoxide hydrolase
   H2O + Onpthl c -> 1,2-Dihydronaphthalene-1,2-diol  (cytosol)
   Genes: LOC100758590
2. Dihydrodiol dehydrogenase, EC 1.1.1.50, 1.3.1.20
   1,2-Dihydronaphthalene-1,2-diol + NADP+ -> NADPH + Naphthalene-1,2-diol  (cytosol)
   Genes: Dhdh

FATTY ACID METABOLISM
1. Acetyl-CoA carboxylase, EC 6.4.1.2
   Acetyl-CoA + ATP + Bicarbonate -> ADP + H+ + Malonyl-CoA + Phosphate  (cytosol)
   Genes: (Acaca and Acacb) or Acacb or Acaca or Acaca or (Acacb and Acaca)
2. Peroxisomal acyl CoA thioesterase
   H2O + Octanoyl-CoA (n-C8:0CoA) -> CoA + H+ + Octanoate (n-C8:0)  (peroxisome/glyoxysome)
   Genes: LOC100773433 or LOC100761464 or Acot7 or LOC100773433

METHIONINE METABOLISM
1. 2,3-diketo-5-methylthio-1-phosphopentane degradation reaction 2
   2,3-diketo-5-methylthio-1-phosphopentane + H2O + O2 -> 3-(methylthio)propionate + Carbon monoxide + Formate + 2 H+ + Phosphate  (cytosol)
   Genes: Adi1
2. L-Methionine oxidase, EC 1.4.3.2
   H2O + L-Methionine + O2 -> 2-keto-4-methylthiobutyrate + Hydrogen peroxide + Ammonium  (cytosol)
   Genes: LOC100753207 or Il4i1

VITAMIN D
1. Vitamin D3 25-hydroxylase, EC 1.14.13.159
   H+ + NADPH + O2 + Vitd3 c -> 25hvitd3 c + H2O + NADP+  (cytosol)
   Genes: LOC100772751

AMINO ACID DERIVATIVE
1. Dimethylarginine Dimethylaminohydrolase
   Dimethylarginine + H2O <-> L-Citrulline + Dimethylamine + H+  (cytosol)
   Genes: Ddah2 or Ddah1

ASCORBATE AND ALDARATE METABOLISM
1. Gulonolactone oxidase, endoplasmic reticulum, EC 1.1.3.8
   Gullac c + O2 -> L-Ascorbate + Hydrogen peroxide + H+  (endoplasmic reticulum)
   Genes: LOC100760306

GLYCEROLIPID METABOLISM
1. Glycerol reductase
   Glycerol + NADP+ <-> D-Glyceraldehyde + H+ + NADPH  (cytosol)
   Genes: LOC100757262 or Akr1b8

SALVAGE PATHWAY
1. Uracil phosphoribosyltransferase, EC 2.4.2.9
   5-Phospho-alpha-D-ribose 1-diphosphate + Uracil -> Diphosphate + UMP  (cytosol)
   Genes: Uprt

PENTOSE AND GLUCURONATE INTERCONVERSIONS
1. Xylitol reductase
   NADP+ + Xylitol -> H+ + NADPH + D-Xylose  (cytosol)
   Genes: Akr1b1 or Akr1b8
2. D-xylose:NADP+ 1-oxidoreductase, EC 1.1.1.179
   NADP+ + D-Xylose -> H+ + NADPH + D-Xylonolactone  (cytosol)
   Genes: Dhdh

SPERMINE DEGRADATION
1. Spermine oxidase
   H2O + O2 + Spermine -> Beta-Aminopropion aldehyde + Hydrogen peroxide + Spermidine  (cytosol)
   Genes: Smox

PYRIMIDINE BIOSYNTHESIS
1. Uridine kinase (GTP:Uridine), EC 2.7.1.48
   GTP + Uridine -> GDP + H+ + UMP  (cytosol)
   Genes: Uck1 or Uck2

STILBENE, COUMARINE AND LIGNIN SYNTHESIS
1. Beta-D-Glucosyl-2-coumarinate glucohydrolase, EC 3.2.1.21
   Cis-beta-D-Glucosyl-2-hydroxycinnamate + H2O -> Cis-2-Hydroxy cinnamate + D-Glucose + H+  (cytosol)
2. 4-Coumarate:oxygen oxidoreductase
   2 Trans 4 Hydroxycinnamate + O2 -> 2 3,4-Dihydroxy-trans-cinnamate  (cytosol)

NUCLEOTIDE SUGAR METABOLISM
1. UDP-D-glucuronate decarboxylase, Golgi apparatus, EC 4.1.1.35
   H+ + UDP-D-glucuronate -> CO2 + UDP-D-xylose  (golgi apparatus)
   Genes: Uxs1

LIPOATE METABOLISM
1. RE2459
   Lipoyllysine + H2O <-> Lipoate + L-Lysine  (cytosol)
2. RE1944, EC 2.7.7.63, 6.3.1.20
   ATP + H+ + Lipoate -> Lipoyl-AMP(1-) + Diphosphate  (cytosol)

Biomass and maintenance functions
1. ATP maintenance requirement, EC 3.6.1.15, 3.6.1.3, 3.6.1.5
   ATP + H2O -> ADP + H+ + Phosphate  (cytosol)